One subsystem of AGORA2 Staphylococcus caprae C87, a genome-scale metabolic model of Staphylococcus caprae C87, version 2.01: 9 reactions and 11 genes.

1. L-alanine dehydrogenase, EC 1.4.1.1
   L-alanine + H2O + NAD+ => H+ + NADH + Ammonium + Pyruvate  (cytosol)
   Genes: 435838.3.1166.peg

2. Alanine Racemase, EC 5.1.1.1
   L-alanine <=> D-alanine  (cytosol)
   Genes: 435838.3.1454.peg

3. D-alanine--D-alanine ligase (EC 6.3.2.4)
   2 D-alanine + ATP => ADP + D-Alanyl-D-alanine + H+ + phosphate  (cytosol)

4. N-Acetyl-L-Aspartate Amidohydrolase, EC 3.5.1.15
   N-acetyl-L-aspartate(2-) + H2O => Acetate + L-aspartate  (cytosol)
   Genes: g.1456.peg.829

5. Argininosuccinate Synthase, EC 6.3.4.5
   L-aspartate + ATP + L-citrulline => AMP + N(omega)-(L-Arginino)succinate + H+ + Diphosphate  (cytosol)
   Genes: 435838.3.466_23.peg

6. Argininosuccinate Lyase, EC 4.3.2.1
   N(omega)-(L-Arginino)succinate <=> L-arginine + Fumarate  (cytosol)
   Genes: 435838.3.1380_25.peg or 435838.3.465_26.peg

7. L-aspartase, EC 4.3.1.1
   L-aspartate => Fumarate + Ammonium  (cytosol)
   Genes: 435838.3.peg.805 or 435838.3.peg.806 or 435838.3.peg.872

8. Aspartate Transaminase, EC 2.6.1.1
   2-Oxoglutarate + L-aspartate <=> L-glutamate + Oxaloacetate  (cytosol)
   Genes: 435838.3.1407.peg

9. L-Asparagine Amidohydrolase / Cyanoamino Acid Metabolism / Nitrogen Metabolism Ec:3.5.1.1 Ec:3.5.1.38
   L-asparagine + H2O => L-aspartate + Ammonium  (cytosol)
   Genes: 435838.3.960_15.peg

Genes: 435838.3.1166.peg, 435838.3.1454.peg, 435838.3.1380_25.peg, 435838.3.465_26.peg, 435838.3.466_23.peg, 435838.3.peg.805, 435838.3.peg.806, 435838.3.peg.872, 435838.3.1407.peg, g.1456.peg.829, 435838.3.960_15.peg

Subsystem: Alanine and aspartate metabolism